CDP-diacylglycerol biosynthesis I in Isoalcanivorax pacificus
Subsystem of Alcanivorax-pacificus (paromita98/RECONSTRUCTION-OF-GENOME-SCALE-METABOLIC-MODEL), a genome-scale metabolic model of Isoalcanivorax pacificus. It holds 51 reactions and 3 genes.

1. sn-Glycerol-3-phosphate:NAD+ 2-oxidoreductase (rxn00611_c0), EC 1.1.1.8
   H+ + NADH + Glycerone-phosphate => NAD + Glycerol-3-phosphate  (cytosol)
   Genes: NZ_CP004387_1_1795828_1796835

2. Acyl-CoA:sn-glycerol-3-phosphate 2-O-acyltransferase (rxn07173_c0), EC 2.3.1.15
   Glycerol-3-phosphate + Acyl-CoA => CoA + 2-Acyl-sn-glycerol 3-phosphate  (cytosol)
   Genes: NZ_CP004387_1_2777676_2780045

3. Acyl-CoA:2-acyl-sn-glycerol-3-phosphate O-acyltransferase (rxn06141_c0), EC 2.3.1.51
   Acyl-CoA + 2-Acyl-sn-glycerol 3-phosphate => H+ + CoA + 1,2-diacyl-sn-glycerol 3-phosphate  (cytosol)
   Genes: NZ_CP004387_1_8417_7716

4. CTP:phosphatidate cytidyltransferase (rxn06043_c0), EC 2.7.7.41
   CTP + 1,2-diacyl-sn-glycerol 3-phosphate <=> PPi + H+ + CDP-diacylglycerol  (cytosol)

5. glycerol-3-phosphate acyltransferase (C12:0) (rxn08546_c0), EC 2.3.1.15
   Glycerol-3-phosphate + Dodecanoyl-ACP => ACP + 1-dodecanoyl-sn-glycerol 3-phosphate  (cytosol)
   Genes: NZ_CP004387_1_2777676_2780045

6. 1-tetradecanoyl-sn-glycerol 3-phosphate O-acyltransferase (n-C14:0) (rxn08084_c0), EC 2.3.1.51
   H+ + Myristoyl-ACP + 1-tetradecanoyl-sn-glycerol 3-phosphate <=> ACP + 1,2-ditetradecanoyl-sn-glycerol 3-phosphate  (cytosol)
   Genes: NZ_CP004387_1_8417_7716

7. glycerol-3-phosphate acyltransferase (C14:0) (rxn08547_c0), EC 2.3.1.15
   Glycerol-3-phosphate + Myristoyl-ACP <=> ACP + 1-tetradecanoyl-sn-glycerol 3-phosphate  (cytosol)
   Genes: NZ_CP004387_1_2777676_2780045

8. myristoyl-1-acylglycerol-3-phosphate O-acyltransferase (rxn10212_c0), EC 2.3.1.51
   H+ + Myristoyl-CoA + 1-tetradecanoyl-sn-glycerol 3-phosphate => CoA + 1,2-ditetradecanoyl-sn-glycerol 3-phosphate  (cytosol)
   Genes: NZ_CP004387_1_8417_7716

9. CDP-diacylglycerol synthetase (n-C14:0) (rxn08307_c0), EC 2.7.7.41
   CTP + 1,2-ditetradecanoyl-sn-glycerol 3-phosphate => PPi + H+ + CDP-1,2-ditetradecanoylglycerol  (cytosol)

10. 1-tetradecanoyl-sn-glycerol 3-phosphate O-acyltransferase (n-C12:0) (rxn08083_c0), EC 2.3.1.51
   H+ + Dodecanoyl-ACP + 1-dodecanoyl-sn-glycerol 3-phosphate => ACP + 1,2-didodecanoyl-sn-glycerol 3-phosphate  (cytosol)
   Genes: NZ_CP004387_1_8417_7716

11. CDP-diacylglycerol synthetase (n-C12:0) (rxn08306_c0), EC 2.7.7.41
   CTP + 1,2-didodecanoyl-sn-glycerol 3-phosphate => PPi + H+ + CDP-1,2-didodecanoylglycerol  (cytosol)

12. glycerol-3-phosphate acyltransferase (C14:1) (rxn08548_c0), EC 2.3.1.15
   H+ + Glycerol-3-phosphate + Tetradecenoyl-ACP => ACP + 1-tetradec-7-enoyl-sn-glycerol 3-phosphate  (cytosol)
   Genes: NZ_CP004387_1_2777676_2780045

13. 1-tetradec-7-enoyl-sn-glycerol 3-phosphate O-acyltransferase (n-C14:1) (rxn08085_c0), EC 2.3.1.51
   Tetradecenoyl-ACP + 1-tetradec-7-enoyl-sn-glycerol 3-phosphate => ACP + 1,2-ditetradec-7-enoyl-sn-glycerol 3-phosphate  (cytosol)
   Genes: NZ_CP004387_1_8417_7716

14. CDP-diacylglycerol synthetase (n-C14:1) (rxn08308_c0), EC 2.7.7.41
   CTP + 1,2-ditetradec-7-enoyl-sn-glycerol 3-phosphate => PPi + H+ + CDP-1,2-ditetradec-7-enoylglycerol  (cytosol)

15. glycerol-3-phosphate acyltransferase (C16:0) (rxn08549_c0), EC 2.3.1.15
   H+ + Glycerol-3-phosphate + Palmitoyl-ACP => ACP + 1-hexadecanoyl-sn-glycerol 3-phosphate  (cytosol)
   Genes: NZ_CP004387_1_2777676_2780045

16. 1-hexadecanoyl-sn-glycerol 3-phosphate O-acyltransferase (n-C16:0) (rxn08086_c0), EC 2.3.1.51
   Palmitoyl-ACP + 1-hexadecanoyl-sn-glycerol 3-phosphate => ACP + 1,2-dihexadecanoyl-sn-glycerol 3-phosphate  (cytosol)
   Genes: NZ_CP004387_1_8417_7716

17. CDP-diacylglycerol synthetase (n-C16:0) (rxn08309_c0), EC 2.7.7.41
   CTP + 1,2-dihexadecanoyl-sn-glycerol 3-phosphate => PPi + H+ + CDP-1,2-dihexadecanoylglycerol  (cytosol)

18. glycerol-3-phosphate: acyl-coa acyltransferase (16:0) (rxn10202_c0), EC 2.3.1.15
   CoA + 1-hexadecanoyl-sn-glycerol 3-phosphate => H+ + Glycerol-3-phosphate + Palmitoyl-CoA  (cytosol)
   Genes: NZ_CP004387_1_2777676_2780045

19. glycerol-3-phosphate acyltransferase (C16:1) (rxn08550_c0), EC 2.3.1.15
   H+ + Glycerol-3-phosphate + Hexadecenoyl-ACP => ACP + 1-hexadec-9-enoyl-sn-glycerol 3-phosphate  (cytosol)
   Genes: NZ_CP004387_1_2777676_2780045

20. 1-hexadec-7-enoyl-sn-glycerol 3-phosphate O-acyltransferase (n-C16:1) (rxn08087_c0), EC 2.3.1.51
   Hexadecenoyl-ACP + 1-hexadec-9-enoyl-sn-glycerol 3-phosphate => ACP + 1,2-dihexadec-9-enoyl-sn-glycerol 3-phosphate  (cytosol)
   Genes: NZ_CP004387_1_8417_7716

21. CDP-diacylglycerol synthetase (n-C16:1) (rxn08310_c0), EC 2.7.7.41
   CTP + 1,2-dihexadec-9-enoyl-sn-glycerol 3-phosphate => PPi + H+ + CDP-1,2-dihexadec-9-enoylglycerol  (cytosol)

22. glycerol-3-phosphate acyltransferase (C18:0) (rxn08551_c0), EC 2.3.1.15
   Glycerol-3-phosphate + Octadecanoyl-ACP => ACP + 1-octadecanoyl-sn-glycerol 3-phosphate  (cytosol)
   Genes: NZ_CP004387_1_2777676_2780045

23. 1-octadecanoyl-sn-glycerol 3-phosphate O-acyltransferase (n-C18:0) (rxn08088_c0), EC 2.3.1.51
   H+ + Octadecanoyl-ACP + 1-octadecanoyl-sn-glycerol 3-phosphate => ACP + 1,2-dioctadecanoyl-sn-glycerol 3-phosphate  (cytosol)
   Genes: NZ_CP004387_1_8417_7716

24. CDP-diacylglycerol synthetase (n-C18:0) (rxn08311_c0), EC 2.7.7.41
   CTP + 1,2-dioctadecanoyl-sn-glycerol 3-phosphate => PPi + H+ + CDP-1,2-dioctadecanoylglycerol  (cytosol)

25. stearoyl-1-acylglycerol-3-phosphate O-acyltransferase (rxn10213_c0), EC 2.3.1.51
   H+ + strcoa + 1-octadecanoyl-sn-glycerol 3-phosphate => CoA + 1,2-dioctadecanoyl-sn-glycerol 3-phosphate  (cytosol)
   Genes: NZ_CP004387_1_8417_7716

26. glycerol-3-phosphate acyltransferase (C18:1) (rxn08552_c0), EC 2.3.1.15
   H+ + Glycerol-3-phosphate + Octadecenoyl-ACP => ACP + 1-octadec-11-enoyl-sn-glycerol 3-phosphate  (cytosol)
   Genes: NZ_CP004387_1_2777676_2780045

27. 1-octadec-7-enoyl-sn-glycerol 3-phosphate O-acyltransferase (n-C18:1) (rxn08089_c0), EC 2.3.1.51
   Octadecenoyl-ACP + 1-octadec-11-enoyl-sn-glycerol 3-phosphate => ACP + 1,2-dioctadec-11-enoyl-sn-glycerol 3-phosphate  (cytosol)
   Genes: NZ_CP004387_1_8417_7716

28. CDP-diacylglycerol synthetase (n-C18:1) (rxn08312_c0), EC 2.7.7.41
   CTP + 1,2-dioctadec-11-enoyl-sn-glycerol 3-phosphate => PPi + H+ + CDP-1,2-dioctadec-11-enoylglycerol  (cytosol)

29. myristoyl-glycerol-3-phosphate O-acyltransferase (rxn10203_c0), EC 2.3.1.15
   Glycerol-3-phosphate + Myristoyl-CoA => CoA + 1-tetradecanoyl-sn-glycerol 3-phosphate  (cytosol)
   Genes: NZ_CP004387_1_2777676_2780045

30. acyl-CoA:sn-glycerol-3-phosphate 1-O-acyltransferase (rxn10204_c0), EC 2.3.1.15
   Glycerol-3-phosphate + strcoa => CoA + 1-octadecanoyl-sn-glycerol 3-phosphate  (cytosol)
   Genes: NZ_CP004387_1_2777676_2780045

31. isoheptadecanoyl-glycerol-3-phosphate O-acyltransferase (rxn10205_c0), EC 2.3.1.15
   Glycerol-3-phosphate + fa11coa => CoA + 1-isoheptadecanoyl-sn-glycerol 3-phosphate  (cytosol)
   Genes: NZ_CP004387_1_2777676_2780045

32. isoheptadecanoyl-1-acylglycerol-3-phosphate O-acyltransferase (rxn10214_c0), EC 2.3.1.51
   fa11coa + 1-isoheptadecanoyl-sn-glycerol 3-phosphate => H+ + CoA + 1,2-diisoheptadecanoyl-sn-glycerol 3-phosphate  (cytosol)
   Genes: NZ_CP004387_1_8417_7716

33. isoheptadecanoyl-phosphatidate cytidylyltransferase (rxn10220_c0), EC 2.7.7.41
   CTP + 1,2-diisoheptadecanoyl-sn-glycerol 3-phosphate <=> PPi + H+ + CDP-1,2-diisoheptadecanoylglycerol  (cytosol)

34. anteisoheptadecanoyl-glycerol-3-phosphate O-acyltransferase (rxn10206_c0), EC 2.3.1.15
   Glycerol-3-phosphate + fa12coa => CoA + 1-anteisoheptadecanoyl-sn-glycerol 3-phosphate  (cytosol)
   Genes: NZ_CP004387_1_2777676_2780045

35. anteisoheptadecanoyl-1-acylglycerol-3-phosphate O-acyltransferase (rxn10215_c0), EC 2.3.1.51
   fa12coa + 1-anteisoheptadecanoyl-sn-glycerol 3-phosphate => H+ + CoA + 1,2-dianteisoheptadecanoyl-sn-glycerol 3-phosphate  (cytosol)
   Genes: NZ_CP004387_1_8417_7716

36. anteisoheptadecanoyl-phosphatidate cytidylyltransferase (rxn10221_c0), EC 2.7.7.41
   CTP + 1,2-dianteisoheptadecanoyl-sn-glycerol 3-phosphate <=> PPi + H+ + CDP-1,2-dianteisoheptadecanoylglycerol  (cytosol)

37. isotetradecanoyl-glycerol-3-phosphate O-acyltransferase (rxn10207_c0), EC 2.3.1.15
   Glycerol-3-phosphate + fa1coa => CoA + 1-isotetradecanoyl-sn-glycerol 3-phosphate  (cytosol)
   Genes: NZ_CP004387_1_2777676_2780045

38. isotetradecanoyl-1-acylglycerol-3-phosphate O-acyltransferase (rxn10216_c0), EC 2.3.1.51
   fa1coa + 1-isotetradecanoyl-sn-glycerol 3-phosphate => H+ + CoA + 1,2-diisotetradecanoyl-sn-glycerol 3-phosphate  (cytosol)
   Genes: NZ_CP004387_1_8417_7716

39. isotetradecanoyl-phosphatidate cytidylyltransferase (rxn10222_c0), EC 2.7.7.41
   CTP + 1,2-diisotetradecanoyl-sn-glycerol 3-phosphate <=> PPi + H+ + CDP-1,2-diisotetradecanoylglycerol  (cytosol)

40. isopentadecanoyl-glycerol-3-phosphate O-acyltransferase (rxn10208_c0), EC 2.3.1.15
   Glycerol-3-phosphate + fa3coa => CoA + 1-isopentadecanoyl-sn-glycerol 3-phosphate  (cytosol)
   Genes: NZ_CP004387_1_2777676_2780045

41. isopentadecanoyl-1-acylglycerol-3-phosphate O-acyltransferase (rxn10217_c0), EC 2.3.1.51
   fa3coa + 1-isopentadecanoyl-sn-glycerol 3-phosphate => H+ + CoA + 1,2-diisopentadecanoyl-sn-glycerol 3-phosphate  (cytosol)
   Genes: NZ_CP004387_1_8417_7716

42. isopentadecanoyl-phosphatidate cytidylyltransferase (rxn10223_c0), EC 2.7.7.41
   CTP + 1,2-diisopentadecanoyl-sn-glycerol 3-phosphate <=> PPi + H+ + CDP-1,2-diisopentadecanoylglycerol  (cytosol)

43. anteisopentadecanoyl-glycerol-3-phosphate O-acyltransferase (rxn10209_c0), EC 2.3.1.15
   Glycerol-3-phosphate + fa4coa => CoA + 1-anteisopentadecanoyl-sn-glycerol 3-phosphate  (cytosol)
   Genes: NZ_CP004387_1_2777676_2780045

44. anteisopentadecanoyl-1-acylglycerol-3-phosphate O-acyltransferase (rxn10218_c0), EC 2.3.1.51
   fa4coa + 1-anteisopentadecanoyl-sn-glycerol 3-phosphate => H+ + CoA + 1,2-dianteisopentadecanoyl-sn-glycerol 3-phosphate  (cytosol)
   Genes: NZ_CP004387_1_8417_7716

45. anteisopentadecanoyl-phosphatidate cytidylyltransferase (rxn10224_c0), EC 2.7.7.41
   CTP + 1,2-dianteisopentadecanoyl-sn-glycerol 3-phosphate <=> PPi + H+ + CDP-1,2-dianteisopentadecanoylglycerol  (cytosol)

46. isohexadecanoyl-glycerol-3-phosphate O-acyltransferase (rxn10210_c0), EC 2.3.1.15
   Glycerol-3-phosphate + fa6coa => CoA + 1-isohexadecanoyl-sn-glycerol 3-phosphate  (cytosol)
   Genes: NZ_CP004387_1_2777676_2780045

47. isohexadecanoyl-1-acylglycerol-3-phosphate O-acyltransferase (rxn10219_c0), EC 2.3.1.51
   fa6coa + 1-isohexadecanoyl-sn-glycerol 3-phosphate => H+ + CoA + 1,2-diisohexadecanoyl-sn-glycerol 3-phosphate  (cytosol)
   Genes: NZ_CP004387_1_8417_7716

48. isohexadecanoyl-phosphatidate cytidylyltransferase (rxn10225_c0), EC 2.7.7.41
   CTP + 1,2-diisohexadecanoyl-sn-glycerol 3-phosphate <=> PPi + H+ + CDP-1,2-diisohexadecanoylglycerol  (cytosol)

49. palmitoyl-1-acylglycerol-3-phosphate O-acyltransferase (rxn10211_c0), EC 2.3.1.51
   Palmitoyl-CoA + 1-hexadecanoyl-sn-glycerol 3-phosphate => CoA + 1,2-dihexadecanoyl-sn-glycerol 3-phosphate  (cytosol)
   Genes: NZ_CP004387_1_8417_7716

50. sn-Glycerol-3-phosphate:NADP+ 2-oxidoreductase (rxn00612_c0), EC 1.1.1.94
   H+ + NADPH + Glycerone-phosphate => NADP + Glycerol-3-phosphate  (cytosol)
   Genes: NZ_CP004387_1_1795828_1796835

51. CDP-2-O-(3'-hydroxy)geranyl-3-O-geranyl-sn-glycerol synthase (rxn10457_c0), EC 2.7.7.41
   CTP + 2-O-(3’-hydroxy)geranyl-3-O-geranyl-sn-glycerol => PPi + CDP-2-O-(3’-hydroxy)geranyl-3-O-geranyl-sn-glycerol  (cytosol)

Genes: NZ_CP004387_1_1795828_1796835, NZ_CP004387_1_8417_7716, NZ_CP004387_1_2777676_2780045